One subsystem of AGORA2 Escherichia coli EC4437, a genome-scale metabolic model of Escherichia coli EC4437, version 2.01: 4 reactions and 2 genes.

reaction | equation | compartment | EC | gene rule | PMID
Coniferyl aldehyde:NADP oxidoreductase | Coniferaldehyde + H2O + NADP+ ⇌ Ferulate + 2 H+ + NADPH | cytosol | - | WP_001299679.1 or ECEC4437_RS16780 | -
Coniferyl aldehyde:NAD oxidoreductase | Coniferaldehyde + H2O + NAD+ ⇌ Ferulate + 2 H+ + NADH | cytosol | - | ECEC4437_RS16780 or WP_001299679.1 | -
sinapoyl aldehyde:NADP oxidoreductase | H2O + NADP+ + Sinapaldehyde ⇌ 2 H+ + NADPH + Sinapate | cytosol | - | ECEC4437_RS16780 or WP_001299679.1 | -
sinapoyl aldehyde:NAD oxidoreductase | H2O + NAD+ + Sinapaldehyde ⇌ 2 H+ + NADH + Sinapate | cytosol | - | WP_001299679.1 or ECEC4437_RS16780 | -

Genes: WP_001299679.1, ECEC4437_RS16780

Subsystem: Phenylpropanoid biosynthesis